One subsystem of AGORA2 Cronobacter sakazakii 2151, a genome-scale metabolic model of Cronobacter sakazakii 2151, version 2.01: 20 reactions and 28 genes.

reaction | equation | compartment | EC | gene rule | PMID
N-Acetylneuraminate lyase | N-acetylneuraminate => N-acetyl-D-mannosamine + Pyruvate | cytosol | 4.1.3.3 | (UOI_RS0104155 or WP_015387068.1) or (WP_015387068.1 or UOI_RS0104155) | -
N-Acetyl-D-Mannosamine Kinase | N-acetyl-D-mannosamine + ATP => N-acetyl-D-mannosamine 6-phosphate(2-) + ADP + H+ | cytosol | 2.7.1.60 | WP_007854029.1 or UOI_RS0104165 | -
N-acetylmannosamine 6-phosphate epimerase | N-acetyl-D-mannosamine 6-phosphate(2-) <=> N-acetyl-D-glucosamine 6-phosphate(2-) | cytosol | 5.1.3.9 | WP_004386871.1 or UOI_RS0117535 | -
Phosphoacetylglucosamine Mutase | N-acetyl-D-glucosamine 6-phosphate(2-) <=> N-Acetyl-D-glucosamine 1-phosphate | cytosol | 5.4.2.3 | UOI_RS0105260 or deoB [WP_007847056.1] | -
UDP-N-Acetylglucosamine Diphosphorylase | N-Acetyl-D-glucosamine 1-phosphate + H+ + UTP => Diphosphate + UDP-N-acetyl-alpha-D-glucosamine(2-) | cytosol | 2.7.7.23 | 1159489.3.476_5_4.peg | -
UDP-N-acetylglucosamine 2-epimerase | UDP-N-acetyl-alpha-D-glucosamine(2-) <=> UDP-N-acetyl-D-mannosamine | cytosol | 5.1.3.14 | UOI_RS0103435 or wecB [WP_004386380.1] | -
UDP-N-acetyl-D-mannosamine oxidoreductase | H2O + 2 NAD+ + UDP-N-acetyl-D-mannosamine => 3 H+ + 2 NADH + UDP-N-acetyl-D-mannosaminouronate | cytosol | 1.1.1.336 | wecC [WP_004386379.1] or UOI_RS0103440 | -
UDP-N-acetyl-D-glucosamine 2-epimerase (Hydrolysis) | H2O + UDP-N-acetyl-alpha-D-glucosamine(2-) <=> N-acetyl-D-mannosamine + H+ + UDP | cytosol | 3.2.1.183, 5.1.3.14, 5.1.3.7 | UOI_RS0103435 or wecB [WP_004386380.1] | -
N-Acetyl-D-mannosamine 6-phosphate hydrolase | N-acetyl-D-mannosamine + phosphate <=> N-acetyl-D-mannosamine 6-phosphate(2-) + H2O | cytosol | - | otsB [WP_007850904.1] | -
UDP-N-Acetylglucosamine 4-Epimerase | UDP-N-acetyl-alpha-D-glucosamine(2-) <=> UDP-N-acetyl-D-galactosamine(2-) | cytosol | 5.1.3.7 | UOI_RS0108435 or (galE [WP_004386741.1] or UOI_RS0108435) | -
UDP-N-acetylglucosamine acyltransferase | (R)-3-Hydroxytetradecanoyl-[acyl-carrier protein] + UDP-N-acetyl-alpha-D-glucosamine(2-) <=> acyl carrier protein + UDP-3-O-(3-hydroxytetradecanoyl)-N-acetylglucosamine | cytosol | 2.3.1.129 | UOI_RS0106220 or WP_004386126.1 | -
UDP-N-acetylglucosamine 1-carboxyvinyltransferase (EC 2.5.1.7) | Phosphoenolpyruvate + UDP-N-acetyl-alpha-D-glucosamine(2-) <=> phosphate + UDP-N-acetyl-3-O-(1-carboxyvinyl)-D-glucosamine | cytosol | 2.5.1.7 | UOI_RS0104300 or murA [WP_004385080.1] | -
N-Acetylglucosamine-6-Phosphate Deacetylase | N-acetyl-D-glucosamine 6-phosphate(2-) + H2O => Acetate + D-Glucosamine 6-phosphate | cytosol | 3.5.1.25 | UOI_RS0108085 or WP_004387183.1 | -
Glucosamine-6-Phosphate Deaminase | D-Glucosamine 6-phosphate + H2O => D-Fructose 6-phosphate + Ammonium | cytosol | 3.5.99.6 | UOI_RS0108090 or nagB [WP_007670385.1] | -
Glutamine-Fructose-6-Phosphate Transaminase | D-Fructose 6-phosphate + L-glutamine => D-Glucosamine 6-phosphate + L-glutamate | cytosol | 2.6.1.16 | 1159489.3.477.peg | -
Hexosaminidase | N,N-diacetylchitobiose + H2O <=> 2 N-acetyl-D-glucosamine | cytosol | 3.2.1.52 | UOI_RS0108115 or WP_004385180.1 | -
N-Acetylglucosamine Kinase | N-acetyl-D-glucosamine + ATP => N-acetyl-D-glucosamine 6-phosphate(2-) + ADP + H+ | cytosol | 2.7.1.59 | - | -
UDPglucosamine 4-epimerase | UDP-glucosamine <=> UDP-galactosamine | cytosol | - | UOI_RS0108435 or galE [WP_004386741.1] | -
Hexokinase (D-Glucosamine:ATP) | ATP + D-Glucosamine => ADP + D-Glucosamine 6-phosphate + H+ | cytosol | 2.7.1.1, 2.7.1.8 | - | -
Acetyl-CoA:N-acetylneuraminate 4-O-acetyltransferase | Acetyl-CoA + N-acetylneuraminate <=> N-Acetyl-4-O-acetylneuraminate + CoA | cytosol | - | WP_007854406.1 | -

Subsystem: Aminosugar metabolism